Histidine metabolism in Eubacterium sp. CAG:161
Subsystem of 1262881.0 (lanl/friendlyNets), a genome-scale metabolic model of Eubacterium sp. CAG:161. It holds 10 reactions and 10 genes.
The model file names no subsystems; reactions are grouped by the subsystem or pathway that their identifiers have in BiGG, VMH, KEGG or MetaCyc, so a group may be only a fragment of its pathway.

1. 5-Amino-2-oxopentanoate:2-oxoglutarate aminotransferase, EC 2.6.1.9
   L-histidinol-phosphate + 2-Oxoglutarate <-> imidazole acetol-phosphate + L-Glutamate  (cytosol)
   Genes: CCY69523.1

2. 1-(5-phospho-D-ribosyl)-ATP:diphosphate phospho-alpha-D-ribosyl-transferase, EC 2.4.2.17
   ATP + PRPP -> Phosphoribosyl-ATP + PPi + H+  (cytosol)
   Genes: CCY70838.1 or CCY70837.1

3. Phosphoribosyl-ATP pyrophosphohydrolase, EC 3.6.1.31
   H2O + Phosphoribosyl-ATP -> PPi + 2 H+ + Phosphoribosyl-AMP  (cytosol)
   Genes: CCY70841.1

4. 1-(5-phospho-D-ribosyl)-AMP 1,6-hydrolase, EC 3.5.4.19
   Phosphoribosyl-AMP + H2O <-> phosphoribosylformiminoaicar-phosphate  (cytosol)
   Genes: CCY70841.1

5. N-(5'-Phospho-D-ribosylformimino)-5-amino-1- (5''-phospho-D-ribosyl)-4-imidazolecarboxamide ketol-isomerase, EC 5.3.1.16
   H+ + phosphoribosylformiminoaicar-phosphate <-> phosphoribulosylformimino-AICAR-phosphate  (cytosol)
   Genes: CCY68722.1

6. Imidazole-glycerol-3-phosphate synthase, EC 2.4.2.-, 4.1.3.-, 4.3.2.10
   L-Glutamine + phosphoribulosylformimino-AICAR-phosphate -> D-erythro-imidazol-glycerol-phosphate + L-Glutamate + 2 H+ + AICAR  (cytosol)
   Genes: CCY68359.1 or CCY68361.1

7. D-erythro-1-(Imidazol-4-yl)glycerol 3-phosphate hydro-lyase, EC 4.2.1.19
   D-erythro-imidazol-glycerol-phosphate -> H2O + imidazole acetol-phosphate  (cytosol)
   Genes: CCY70840.1

8. L-Histidinol-phosphate phosphohydrolase, EC 3.1.3.15
   H2O + L-histidinol-phosphate -> L-Histidinol + Phosphate  (cytosol)
   Genes: CCY69600.1

9. L-Histidinol:NAD+ oxidoreductase, EC 1.1.1.23
   NAD + L-Histidinol <-> L-Histidinal + NADH + H+  (cytosol)
   Genes: CCY70839.1

10. L-Histidinal:NAD+ oxidoreductase, EC 1.1.1.23
   H2O + NAD + L-Histidinal -> L-Histidine + NADH + 2 H+  (cytosol)
   Genes: CCY70839.1

Genes: CCY69523.1, CCY70838.1, CCY70837.1, CCY69600.1, CCY70839.1, CCY70841.1, CCY68722.1, CCY68359.1, CCY68361.1, CCY70840.1